A KEGG organism pathway
Organism: Sodalis glossinidius (Prokaryotes > Bacteria > Enterobacteria > Sodalis)
Genes are placed on KEGG's reference pathway by orthology. The organism may not use every step.

Reaction sequence 1
Step 1: D-Fructose 6-phosphate => D-Glucosamine 6-phosphate. L-Glutamine + D-Fructose 6-phosphate <=> L-Glutamate + D-Glucosamine 6-phosphate (R00768, EC 2.6.1.16). Catalysed by glutamine---fructose-6-phosphate transaminase (isomerizing): SG2417.
Step 2: D-Glucosamine 6-phosphate => alpha-D-Glucosamine 1-phosphate. alpha-D-Glucosamine 1-phosphate <=> D-Glucosamine 6-phosphate (R02060, EC 5.4.2.10). Catalysed by phosphoglucosamine mutase: SG0373.
Step 3: alpha-D-Glucosamine 1-phosphate => N-Acetyl-alpha-D-glucosamine 1-phosphate. Acetyl-CoA + alpha-D-Glucosamine 1-phosphate <=> CoA + N-Acetyl-alpha-D-glucosamine 1-phosphate (R05332, EC 2.3.1.157). Catalysed by bifunctional UDP-N-acetylglucosamine pyrophosphorylase / glucosamine-1-phosphate N-acetyltransferase: SG2416.
Step 4: N-Acetyl-alpha-D-glucosamine 1-phosphate => UDP-N-acetyl-alpha-D-glucosamine. UTP + N-Acetyl-alpha-D-glucosamine 1-phosphate <=> Diphosphate + UDP-N-acetyl-alpha-D-glucosamine (R00416, EC 2.7.7.23). Catalysed by bifunctional UDP-N-acetylglucosamine pyrophosphorylase / glucosamine-1-phosphate N-acetyltransferase: SG2416.
Step 5: UDP-N-acetyl-alpha-D-glucosamine => UDP-N-acetyl-3-(1-carboxyvinyl)-D-glucosamine. Phosphoenolpyruvate + UDP-N-acetyl-alpha-D-glucosamine <=> UDP-N-acetyl-3-(1-carboxyvinyl)-D-glucosamine + Orthophosphate (R00660, EC 2.5.1.7). Catalysed by UDP-N-acetylglucosamine 1-carboxyvinyltransferase: SG0211.
Step 6: UDP-N-acetyl-3-(1-carboxyvinyl)-D-glucosamine => UDP-N-acetylmuramate. UDP-N-acetylmuramate + NAD+ <=> UDP-N-acetyl-3-(1-carboxyvinyl)-D-glucosamine + NADH + H+ (R03191, EC 1.3.1.98). Catalysed by UDP-N-acetylmuramate dehydrogenase: SG0124. Alternatively: UDP-N-acetylmuramate + NADP+ <=> UDP-N-acetyl-3-(1-carboxyvinyl)-D-glucosamine + NADPH + H+ (R03192, EC 1.3.1.98). Catalysed by UDP-N-acetylmuramate dehydrogenase: SG0124.

Reaction sequence 2
Step 1: Sedoheptulose 7-phosphate <=> D-glycero-beta-D-manno-Heptose 7-phosphate (R05645, EC 5.3.1.28). Catalysed by D-sedoheptulose 7-phosphate isomerase: SG0595.
Step 2: D-glycero-beta-D-manno-Heptose 7-phosphate => D-glycero-beta-D-manno-Heptose 1,7-bisphosphate. ATP + D-glycero-beta-D-manno-Heptose 7-phosphate <=> ADP + D-glycero-beta-D-manno-Heptose 1,7-bisphosphate (R05646, EC 2.7.1.167). Catalysed by D-beta-D-heptose 7-phosphate kinase / D-beta-D-heptose 1-phosphate adenosyltransferase: SG0261.
Step 3: D-glycero-beta-D-manno-Heptose 1,7-bisphosphate => D-glycero-beta-D-manno-Heptose 1-phosphate. D-glycero-beta-D-manno-Heptose 1,7-bisphosphate + H2O <=> D-glycero-beta-D-manno-Heptose 1-phosphate + Orthophosphate (R05647, EC 3.1.3.82). Catalysed by D-glycero-D-manno-heptose 1,7-bisphosphate phosphatase: SG1914.
Step 4: D-glycero-beta-D-manno-Heptose 1-phosphate => ADP-D-glycero-beta-D-manno-heptose. ATP + D-glycero-beta-D-manno-Heptose 1-phosphate <=> Diphosphate + ADP-D-glycero-beta-D-manno-heptose (R05644, EC 2.7.7.70). Catalysed by D-beta-D-heptose 7-phosphate kinase / D-beta-D-heptose 1-phosphate adenosyltransferase: SG0261.
Step 5: ADP-D-glycero-beta-D-manno-heptose <=> ADP-L-glycero-beta-D-manno-heptose (R05176, EC 5.1.3.20). Catalysed by ADP-L-glycero-D-manno-heptose 6-epimerase: SG2193.

Reaction sequence 3
Step 1: D-Ribulose 5-phosphate => D-Arabinose 5-phosphate. D-Arabinose 5-phosphate <=> D-Ribulose 5-phosphate (R01530, EC 5.3.1.13). Catalysed by arabinose-5-phosphate isomerase: SG0204.
Step 2: D-Arabinose 5-phosphate => 3-Deoxy-D-manno-octulosonate 8-phosphate. 3-Deoxy-D-manno-octulosonate 8-phosphate + Orthophosphate <=> Phosphoenolpyruvate + D-Arabinose 5-phosphate + H2O (R03254, EC 2.5.1.55). Catalysed by 2-dehydro-3-deoxyphosphooctonate aldolase (KDO 8-P synthase): SG1873.
Step 3: 3-Deoxy-D-manno-octulosonate 8-phosphate => 3-Deoxy-D-manno-octulosonate. 3-Deoxy-D-manno-octulosonate 8-phosphate + H2O <=> 3-Deoxy-D-manno-octulosonate + Orthophosphate (R03350, EC 3.1.3.45). Catalysed by 3-deoxy-D-manno-octulosonate 8-phosphate phosphatase (KDO 8-P phosphatase): SG0203.
Step 4: 3-Deoxy-D-manno-octulosonate => CMP-3-deoxy-D-manno-octulosonate. CTP + 3-Deoxy-D-manno-octulosonate <=> Diphosphate + CMP-3-deoxy-D-manno-octulosonate (R03351, EC 2.7.7.38). Catalysed by 3-deoxy-manno-octulosonate cytidylyltransferase (CMP-KDO synthetase): SG0998.

Reaction sequence 4
Step 1: UDP-glucose => UDP-glucuronate. UDP-glucose + H2O + 2 NAD+ <=> UDP-glucuronate + 2 NADH + 2 H+ (R00286, EC 1.1.1.22). Catalysed by UDPglucose 6-dehydrogenase: SG1368.
Step 2: UDP-glucuronate => UDP-L-Ara4O. UDP-glucuronate + NAD+ <=> UDP-L-Ara4O + CO2 + NADH + H+ (R07658, EC 1.1.1.305). Catalysed by UDP-4-amino-4-deoxy-L-arabinose formyltransferase / UDP-glucuronic acid dehydrogenase (UDP-4-keto-hexauronic acid decarboxylating): SG1843.
Step 3: UDP-L-Ara4O => UDP-L-Ara4N. UDP-L-Ara4O + L-Glutamate <=> UDP-L-Ara4N + 2-Oxoglutarate (R07659, EC 2.6.1.87). Catalysed by UDP-4-amino-4-deoxy-L-arabinose-oxoglutarate aminotransferase: SG1845.
Step 4: UDP-L-Ara4N => UDP-L-Ara4FN. 10-Formyltetrahydrofolate + UDP-L-Ara4N <=> Tetrahydrofolate + UDP-L-Ara4FN (R07660, EC 2.1.2.13). Catalysed by UDP-4-amino-4-deoxy-L-arabinose formyltransferase / UDP-glucuronic acid dehydrogenase (UDP-4-keto-hexauronic acid decarboxylating): SG1843.
Step 5: UDP-L-Ara4FN => Undecaprenyl phosphate alpha-L-Ara4FN. UDP-L-Ara4FN + di-trans,poly-cis-Undecaprenyl phosphate <=> Undecaprenyl phosphate alpha-L-Ara4FN + UDP (R07661, EC 2.4.2.53). Catalysed by undecaprenyl-phosphate 4-deoxy-4-formamido-L-arabinose transferase: SG0290, SG1844.
Step 6: Undecaprenyl phosphate alpha-L-Ara4FN => Undecaprenyl phosphate alpha-L-Ara4N. Undecaprenyl phosphate alpha-L-Ara4FN + H2O <=> Undecaprenyl phosphate alpha-L-Ara4N + Formate (R07662, EC 3.5.1.-). Catalysed by undecaprenyl phosphate-alpha-L-ara4FN deformylase: SG1842.

Reaction sequence 5
Step 1: D-Glucose 1-phosphate => dTDP-glucose. dTTP + D-Glucose 1-phosphate <=> Diphosphate + dTDP-glucose (R02328, EC 2.7.7.24). Catalysed by glucose-1-phosphate thymidylyltransferase: SG2380.
Step 2: dTDP-glucose => dTDP-4-oxo-6-deoxy-D-glucose. dTDP-glucose <=> dTDP-4-oxo-6-deoxy-D-glucose + H2O (R06513, EC 4.2.1.46). Catalysed by dTDP-glucose 4,6-dehydratase: SG2381.
Step 3: dTDP-4-oxo-6-deoxy-D-glucose => dTDP-4-amino-4,6-dideoxy-D-galactose. dTDP-4-amino-4,6-dideoxy-D-galactose + 2-Oxoglutarate <=> dTDP-4-oxo-6-deoxy-D-glucose + L-Glutamate (R04438, EC 2.6.1.59). Catalysed by dTDP-4-amino-4,6-dideoxygalactose transaminase: SG2378.
Step 4: dTDP-4-amino-4,6-dideoxy-D-galactose => dTDP-4-acetamido-4,6-dideoxy-alpha-D-galactose. Acetyl-CoA + dTDP-4-amino-4,6-dideoxy-D-galactose <=> CoA + dTDP-4-acetamido-4,6-dideoxy-alpha-D-galactose (R10142, EC 2.3.1.210). Catalysed by dTDP-4-amino-4,6-dideoxy-D-galactose acyltransferase: SG2379.

Reaction sequence 6
Step 1: D-Fructose 6-phosphate <=> D-Mannose 6-phosphate. D-Mannose 6-phosphate <=> D-Fructose 6-phosphate (R00772, EC 5.3.1.8). Catalysed by mannose-6-phosphate isomerase: SG1461.
Step 2: D-Mannose 6-phosphate <=> D-Mannose 1-phosphate (R01818, EC 5.4.2.8). Catalysed by phosphomannomutase: SG1115.
Step 3: D-Mannose 1-phosphate => GDP-mannose. GTP + D-Mannose 1-phosphate <=> Diphosphate + GDP-mannose (R00885, EC 2.7.7.13). Catalysed by mannose-1-phosphate guanylyltransferase: SG1114.

Reaction sequence 7
Step 1: alpha-D-Galactose => alpha-D-Galactose 1-phosphate. ATP + alpha-D-Galactose <=> ADP + alpha-D-Galactose 1-phosphate (R01092, EC 2.7.1.6). Catalysed by galactokinase: SG0895.
Step 2: alpha-D-Galactose 1-phosphate => UDP-alpha-D-galactose. UDP-glucose + alpha-D-Galactose 1-phosphate <=> D-Glucose 1-phosphate + UDP-alpha-D-galactose (R00955, EC 2.7.7.12). Catalysed by UDPglucose--hexose-1-phosphate uridylyltransferase: SG0896.

Reaction sequence 8
Step 1: GDP-mannose => GDP-4-dehydro-6-deoxy-D-mannose. GDP-mannose <=> GDP-4-dehydro-6-deoxy-D-mannose + H2O (R00888, EC 4.2.1.47). Catalysed by GDPmannose 4,6-dehydratase: SG0331.
Step 2: GDP-4-dehydro-6-deoxy-D-mannose => GDP-L-fucose. GDP-L-fucose + NADP+ <=> GDP-4-dehydro-6-deoxy-D-mannose + NADPH + H+ (R05692, EC 1.1.1.271). Catalysed by GDP-L-fucose synthase: SG0330.

Reaction sequence 9
Step 1: UDP-N-acetyl-alpha-D-glucosamine <=> UDP-N-acetyl-D-mannosamine (R00420, EC 5.1.3.14). Catalysed by UDP-N-acetylglucosamine 2-epimerase (non-hydrolysing): SG2383.
Step 2: UDP-N-acetyl-D-mannosamine => UDP-N-acetyl-D-mannosaminouronate. UDP-N-acetyl-D-mannosamine + 2 NAD+ + H2O <=> UDP-N-acetyl-D-mannosaminouronate + 2 NADH + 2 H+ (R03317, EC 1.1.1.336). Catalysed by UDP-N-acetyl-D-mannosaminuronic acid dehydrogenase: SG2382.

Reaction sequence 10 (genes listed for only part of it)
Step 1: alpha-D-Glucose => alpha-D-Glucose 6-phosphate. Reaction R01786 or R02189. No gene is listed for this step.
Step 2: alpha-D-Glucose 6-phosphate => D-Glucose 1-phosphate. D-Glucose 1-phosphate <=> alpha-D-Glucose 6-phosphate (R00959, EC 5.4.2.2). Catalysed by phosphoglucomutase: SG0866.
Step 3: D-Glucose 1-phosphate => UDP-glucose. UTP + D-Glucose 1-phosphate <=> Diphosphate + UDP-glucose (R00289, EC 2.7.7.9). Catalysed by UTP--glucose-1-phosphate uridylyltransferase: SG1113, SG1367.

Reaction sequence 11 (genes listed for only part of it)
Step 1: Sedoheptulose 7-phosphate <=> D-glycero-alpha-D-manno-Heptose 7-phosphate (R09769, EC 5.3.1.28). Catalysed by D-sedoheptulose 7-phosphate isomerase: SG0595.
Step 2: D-glycero-alpha-D-manno-Heptose 7-phosphate => D-glycero-alpha-D-manno-Heptose 1,7-bisphosphate. Reaction R09770. No gene is listed for this step.
Step 3: D-glycero-alpha-D-manno-Heptose 1,7-bisphosphate => D-glycero-alpha-D-manno-Heptose 1-phosphate. D-glycero-alpha-D-manno-Heptose 1,7-bisphosphate + H2O <=> D-glycero-alpha-D-manno-Heptose 1-phosphate + Orthophosphate (R09771, EC 3.1.3.83). Catalysed by D-glycero-D-manno-heptose 1,7-bisphosphate phosphatase: SG1914.
Step 4: D-glycero-alpha-D-manno-Heptose 1-phosphate => GDP-D-glycero-alpha-D-manno-heptose. Reaction R09772. No gene is listed for this step.

Further reactions
- 1,6-Anhydro-N-acetyl-beta-muramate => N-Acetylmuramic acid 6-phosphate. ATP + 1,6-Anhydro-N-acetyl-beta-muramate + H2O <=> ADP + N-Acetylmuramic acid 6-phosphate (R12755, EC 2.7.1.170). Catalysed by anhydro-N-acetylmuramic acid kinase: SG1445.
- UDP-glucuronate <=> UDP-D-galacturonate (R01385, EC 5.1.3.6). Catalysed by UDP-glucuronate 4-epimerase: SG1369.
- UDP-glucose <=> UDP-alpha-D-galactose (R00291, EC 5.1.3.2). Catalysed by UDP-glucose 4-epimerase: SG0897.
- alpha-D-Glucose 6-phosphate <=> D-Fructose 6-phosphate (R13199, EC 5.3.1.9). Catalysed by glucose-6-phosphate isomerase: SG2146.

The pathway described above: Biosynthesis of nucleotide sugars - Sodalis glossinidius
KEGG pathway sgl01250
Class: Pathway map

Modules complete in this genome
- CMP-KDO biosynthesis, ribulose-5P => CMP-KDO (M00063)
- ADP-LDmanHep biosynthesis, sedoheptulose-7P => ADP-LDmanHep (M00064)
- Und-P-alpha-L-Ara4N biosynthesis, UDP-Glc => UDP-L-Ara4FN => Und-P-alpha-L-Ara4N (M00761)
- UDP-Gal biosynthesis, Gal => UDP-Gal (M00554)
- UDP-GlcNAc biosynthesis, prokaryotes, Fru-6P => UDP-GlcNAc (M00909)
- UDP-MurNAc biosynthesis, Fru-6P => UDP-MurNAc (M00995)
- GDP-L-Fuc biosynthesis, GDP-Man => GDP-L-Fuc (M01016)
- UDP-GlcA/GalA biosynthesis, UDP-Glc => UDP-GlcA => UDP-GalA (M00999)
- UDP-ManNAcA biosynthesis, UDP-GlcNAc => UDP-ManNAcA (M01014)
- dTDP-D-Fuc4NAc biosynthesis, Glc-1P => dTDP-D-Fuc4NAc (M01025)
- GDP-Man biosynthesis, Fru-6P => GDP-Man (M01000)
